# Metabolic pathways - Neodiprion lecontei (redheaded pine sawfly) (part 1 of 9)
KEGG pathway nlo01100
Organism: Neodiprion lecontei (redheaded pine sawfly) (Eukaryotes > Animals > Insects > Hymenoptera)
Derived from the reference map by orthology, which does not show that the pathway is active here.
Class: Pathway map

Fatty acid biosynthesis, elongation (module M00083, complete in this genome)
Step 1: Acetyl-[acyl-carrier protein] + Malonyl-[acyl-carrier protein] <=> Acetoacetyl-[acp]. Acetyl-[acyl-carrier protein] + Malonyl-[acyl-carrier protein] <=> Acetoacetyl-[acp] + CO2 + Acyl-carrier protein (R04355, EC 2.3.1.179, 2.3.1.85). Catalysed by fatty acid synthase, animal type: 107219891, 107219939, 107221342, 107221350, FASN1 (107221852), 107223937, 107223941, 107223942, 124293456; 3-oxoacyl-[acyl-carrier-protein] synthase II: 107221189.
Step 2: Acetoacetyl-[acp] <=> (3R)-3-Hydroxybutanoyl-[acyl-carrier protein]. (3R)-3-Hydroxybutanoyl-[acyl-carrier protein] + NADP+ <=> Acetoacetyl-[acp] + NADPH + H+ (R04533, EC 2.3.1.85). Catalysed by fatty acid synthase, animal type: 107219891, 107219939, 107221342, 107221350, FASN1, 107223937, 107223941, 107223942, 124293456.
Step 3: (3R)-3-Hydroxybutanoyl-[acyl-carrier protein] <=> But-2-enoyl-[acyl-carrier protein]. (3R)-3-Hydroxybutanoyl-[acyl-carrier protein] <=> But-2-enoyl-[acyl-carrier protein] + H2O (R04428, EC 2.3.1.85). Catalysed by fatty acid synthase, animal type: 107219891, 107219939, 107221342, 107221350, FASN1, 107223937, 107223941, 107223942, 124293456.
Step 4: But-2-enoyl-[acyl-carrier protein] <=> Butyryl-[acp]. Butyryl-[acp] + NADP+ <=> But-2-enoyl-[acyl-carrier protein] + NADPH + H+ (R04430, EC 2.3.1.85, 1.3.1.-). Catalysed by fatty acid synthase, animal type: 107219891, 107219939, 107221342, 107221350, FASN1, 107223937, 107223941, 107223942, 124293456; mitochondrial enoyl-[acyl-carrier protein] reductase / trans-2-enoyl-CoA reductase: 107222002.
Step 5: Butyryl-[acp] + Malonyl-[acyl-carrier protein] <=> 3-Oxohexanoyl-[acp]. Butyryl-[acp] + Malonyl-[acyl-carrier protein] <=> 3-Oxohexanoyl-[acp] + CO2 + Acyl-carrier protein (R04952, EC 2.3.1.179, 2.3.1.85). Catalysed by fatty acid synthase, animal type: 107219891, 107219939, 107221342, 107221350, FASN1, 107223937, 107223941, 107223942, 124293456; 3-oxoacyl-[acyl-carrier-protein] synthase II: 107221189.
Step 6: 3-Oxohexanoyl-[acp] <=> (3R)-3-Hydroxyhexanoyl-[acyl-carrier protein]. (3R)-3-Hydroxyhexanoyl-[acyl-carrier protein] + NADP+ <=> 3-Oxohexanoyl-[acp] + NADPH + H+ (R04953, EC 2.3.1.85). Catalysed by fatty acid synthase, animal type: 107219891, 107219939, 107221342, 107221350, FASN1, 107223937, 107223941, 107223942, 124293456.
Step 7: (3R)-3-Hydroxyhexanoyl-[acyl-carrier protein] <=> trans-Hex-2-enoyl-[acp]. (3R)-3-Hydroxyhexanoyl-[acyl-carrier protein] <=> trans-Hex-2-enoyl-[acp] + H2O (R04954, EC 2.3.1.85). Catalysed by fatty acid synthase, animal type: 107219891, 107219939, 107221342, 107221350, FASN1, 107223937, 107223941, 107223942, 124293456.
Step 8: trans-Hex-2-enoyl-[acp] <=> Hexanoyl-[acp]. Hexanoyl-[acp] + NADP+ <=> trans-Hex-2-enoyl-[acp] + NADPH + H+ (R04956, EC 2.3.1.85, 1.3.1.-). Catalysed by fatty acid synthase, animal type: 107219891, 107219939, 107221342, 107221350, FASN1, 107223937, 107223941, 107223942, 124293456; mitochondrial enoyl-[acyl-carrier protein] reductase / trans-2-enoyl-CoA reductase: 107222002.
Step 9: Hexanoyl-[acp] + Malonyl-[acyl-carrier protein] <=> 3-Oxooctanoyl-[acp]. Hexanoyl-[acp] + Malonyl-[acyl-carrier protein] <=> 3-Oxooctanoyl-[acp] + CO2 + Acyl-carrier protein (R04957, EC 2.3.1.179, 2.3.1.85). Catalysed by fatty acid synthase, animal type: 107219891, 107219939, 107221342, 107221350, FASN1, 107223937, 107223941, 107223942, 124293456; 3-oxoacyl-[acyl-carrier-protein] synthase II: 107221189.
Step 10: 3-Oxooctanoyl-[acp] <=> (3R)-3-Hydroxyoctanoyl-[acyl-carrier protein]. (3R)-3-Hydroxyoctanoyl-[acyl-carrier protein] + NADP+ <=> 3-Oxooctanoyl-[acp] + NADPH + H+ (R04536, EC 2.3.1.85). Catalysed by fatty acid synthase, animal type: 107219891, 107219939, 107221342, 107221350, FASN1, 107223937, 107223941, 107223942, 124293456.
Step 11: (3R)-3-Hydroxyoctanoyl-[acyl-carrier protein] <=> trans-Oct-2-enoyl-[acp]. (3R)-3-Hydroxyoctanoyl-[acyl-carrier protein] <=> trans-Oct-2-enoyl-[acp] + H2O (R04537, EC 2.3.1.85). Catalysed by fatty acid synthase, animal type: 107219891, 107219939, 107221342, 107221350, FASN1, 107223937, 107223941, 107223942, 124293456.
Step 12: trans-Oct-2-enoyl-[acp] <=> Octanoyl-[acp]. Octanoyl-[acp] + NADP+ <=> trans-Oct-2-enoyl-[acp] + NADPH + H+ (R04959, EC 2.3.1.85, 1.3.1.-). Catalysed by fatty acid synthase, animal type: 107219891, 107219939, 107221342, 107221350, FASN1, 107223937, 107223941, 107223942, 124293456; mitochondrial enoyl-[acyl-carrier protein] reductase / trans-2-enoyl-CoA reductase: 107222002.
Step 13: Octanoyl-[acp] + Malonyl-[acyl-carrier protein] <=> 3-Oxodecanoyl-[acp]. Octanoyl-[acp] + Malonyl-[acyl-carrier protein] <=> 3-Oxodecanoyl-[acp] + CO2 + Acyl-carrier protein (R04960, EC 2.3.1.179, 2.3.1.85). Catalysed by fatty acid synthase, animal type: 107219891, 107219939, 107221342, 107221350, FASN1, 107223937, 107223941, 107223942, 124293456; 3-oxoacyl-[acyl-carrier-protein] synthase II: 107221189.
Step 14: 3-Oxodecanoyl-[acp] <=> (3R)-3-Hydroxydecanoyl-[acyl-carrier protein]. (3R)-3-Hydroxydecanoyl-[acyl-carrier protein] + NADP+ <=> 3-Oxodecanoyl-[acp] + NADPH (R04534, EC 2.3.1.85). Catalysed by fatty acid synthase, animal type: 107219891, 107219939, 107221342, 107221350, FASN1, 107223937, 107223941, 107223942, 124293456.
Step 15: (3R)-3-Hydroxydecanoyl-[acyl-carrier protein] <=> trans-Dec-2-enoyl-[acp]. (3R)-3-Hydroxydecanoyl-[acyl-carrier protein] <=> trans-Dec-2-enoyl-[acp] + H2O (R04535, EC 2.3.1.85). Catalysed by fatty acid synthase, animal type: 107219891, 107219939, 107221342, 107221350, FASN1, 107223937, 107223941, 107223942, 124293456.
Step 16: trans-Dec-2-enoyl-[acp] <=> Decanoyl-[acp]. Decanoyl-[acp] + NADP+ <=> trans-Dec-2-enoyl-[acp] + NADPH + H+ (R04962, EC 2.3.1.85, 1.3.1.-). Catalysed by fatty acid synthase, animal type: 107219891, 107219939, 107221342, 107221350, FASN1, 107223937, 107223941, 107223942, 124293456; mitochondrial enoyl-[acyl-carrier protein] reductase / trans-2-enoyl-CoA reductase: 107222002.
Step 17: Decanoyl-[acp] + Malonyl-[acyl-carrier protein] <=> 3-Oxododecanoyl-[acp]. Decanoyl-[acp] + Malonyl-[acyl-carrier protein] <=> 3-Oxododecanoyl-[acp] + CO2 + Acyl-carrier protein (R04963, EC 2.3.1.179, 2.3.1.85). Catalysed by fatty acid synthase, animal type: 107219891, 107219939, 107221342, 107221350, FASN1, 107223937, 107223941, 107223942, 124293456; 3-oxoacyl-[acyl-carrier-protein] synthase II: 107221189.
Step 18: 3-Oxododecanoyl-[acp] <=> (3R)-3-Hydroxydodecanoyl-[acyl-carrier protein]. (3R)-3-Hydroxydodecanoyl-[acyl-carrier protein] + NADP+ <=> 3-Oxododecanoyl-[acp] + NADPH + H+ (R04964, EC 2.3.1.85). Catalysed by fatty acid synthase, animal type: 107219891, 107219939, 107221342, 107221350, FASN1, 107223937, 107223941, 107223942, 124293456.
Step 19: (3R)-3-Hydroxydodecanoyl-[acyl-carrier protein] <=> trans-Dodec-2-enoyl-[acp]. (3R)-3-Hydroxydodecanoyl-[acyl-carrier protein] <=> trans-Dodec-2-enoyl-[acp] + H2O (R04965, EC 2.3.1.85). Catalysed by fatty acid synthase, animal type: 107219891, 107219939, 107221342, 107221350, FASN1, 107223937, 107223941, 107223942, 124293456.
Step 20: trans-Dodec-2-enoyl-[acp] <=> Dodecanoyl-[acyl-carrier protein]. Dodecanoyl-[acyl-carrier protein] + NADP+ <=> trans-Dodec-2-enoyl-[acp] + NADPH + H+ (R04725, EC 2.3.1.85, 1.3.1.-). Catalysed by fatty acid synthase, animal type: 107219891, 107219939, 107221342, 107221350, FASN1, 107223937, 107223941, 107223942, 124293456; mitochondrial enoyl-[acyl-carrier protein] reductase / trans-2-enoyl-CoA reductase: 107222002.
Step 21: Dodecanoyl-[acyl-carrier protein] + Malonyl-[acyl-carrier protein] <=> 3-Oxotetradecanoyl-[acp]. Dodecanoyl-[acyl-carrier protein] + Malonyl-[acyl-carrier protein] <=> 3-Oxotetradecanoyl-[acp] + CO2 + Acyl-carrier protein (R04726, EC 2.3.1.179, 2.3.1.85). Catalysed by fatty acid synthase, animal type: 107219891, 107219939, 107221342, 107221350, FASN1, 107223937, 107223941, 107223942, 124293456; 3-oxoacyl-[acyl-carrier-protein] synthase II: 107221189.
Step 22: 3-Oxotetradecanoyl-[acp] <=> (3R)-3-Hydroxytetradecanoyl-[acyl-carrier protein]. (3R)-3-Hydroxytetradecanoyl-[acyl-carrier protein] + NADP+ <=> 3-Oxotetradecanoyl-[acp] + NADPH + H+ (R04566, EC 2.3.1.85). Catalysed by fatty acid synthase, animal type: 107219891, 107219939, 107221342, 107221350, FASN1, 107223937, 107223941, 107223942, 124293456.
Step 23: (3R)-3-Hydroxytetradecanoyl-[acyl-carrier protein] <=> trans-Tetradec-2-enoyl-[acp]. (3R)-3-Hydroxytetradecanoyl-[acyl-carrier protein] <=> trans-Tetradec-2-enoyl-[acp] + H2O (R04568, EC 2.3.1.85). Catalysed by fatty acid synthase, animal type: 107219891, 107219939, 107221342, 107221350, FASN1, 107223937, 107223941, 107223942, 124293456.
Step 24: trans-Tetradec-2-enoyl-[acp] <=> Tetradecanoyl-[acp]. Tetradecanoyl-[acp] + NADP+ <=> trans-Tetradec-2-enoyl-[acp] + NADPH + H+ (R04967, EC 2.3.1.85, 1.3.1.-). Catalysed by fatty acid synthase, animal type: 107219891, 107219939, 107221342, 107221350, FASN1, 107223937, 107223941, 107223942, 124293456; mitochondrial enoyl-[acyl-carrier protein] reductase / trans-2-enoyl-CoA reductase: 107222002.
Step 25: Tetradecanoyl-[acp] + Malonyl-[acyl-carrier protein] <=> 3-Oxohexadecanoyl-[acp]. Tetradecanoyl-[acp] + Malonyl-[acyl-carrier protein] <=> 3-Oxohexadecanoyl-[acp] + CO2 + Acyl-carrier protein (R04968, EC 2.3.1.179, 2.3.1.85). Catalysed by fatty acid synthase, animal type: 107219891, 107219939, 107221342, 107221350, FASN1, 107223937, 107223941, 107223942, 124293456; 3-oxoacyl-[acyl-carrier-protein] synthase II: 107221189.
Step 26: 3-Oxohexadecanoyl-[acp] <=> (3R)-3-Hydroxypalmitoyl-[acyl-carrier protein]. (3R)-3-Hydroxypalmitoyl-[acyl-carrier protein] + NADP+ <=> 3-Oxohexadecanoyl-[acp] + NADPH + H+ (R04543, EC 2.3.1.85). Catalysed by fatty acid synthase, animal type: 107219891, 107219939, 107221342, 107221350, FASN1, 107223937, 107223941, 107223942, 124293456.
Step 27: (3R)-3-Hydroxypalmitoyl-[acyl-carrier protein] <=> trans-Hexadec-2-enoyl-[acp]. (3R)-3-Hydroxypalmitoyl-[acyl-carrier protein] <=> trans-Hexadec-2-enoyl-[acp] + H2O (R04544, EC 2.3.1.85). Catalysed by fatty acid synthase, animal type: 107219891, 107219939, 107221342, 107221350, FASN1, 107223937, 107223941, 107223942, 124293456.
Step 28: trans-Hexadec-2-enoyl-[acp] <=> Hexadecanoyl-[acp]. Hexadecanoyl-[acp] + NADP+ <=> trans-Hexadec-2-enoyl-[acp] + NADPH + H+ (R04970, EC 2.3.1.85, 1.3.1.-). Catalysed by fatty acid synthase, animal type: 107219891, 107219939, 107221342, 107221350, FASN1, 107223937, 107223941, 107223942, 124293456; mitochondrial enoyl-[acyl-carrier protein] reductase / trans-2-enoyl-CoA reductase: 107222002.

beta-Oxidation (module M00087, complete in this genome)
Step 1: Palmitoyl-CoA <=> trans-Hexadec-2-enoyl-CoA. Palmitoyl-CoA + FAD <=> trans-Hexadec-2-enoyl-CoA + FADH2 (R01279, EC 1.3.3.6, 1.3.8.7, 1.3.8.9). Catalysed by acyl-CoA oxidase: Acox3 (107217263), ACOX1 (107220381), 107220743; acyl-CoA dehydrogenase: Mcad (107227075); very long chain acyl-CoA dehydrogenase: Acadvl (107223127).
Step 2: trans-Hexadec-2-enoyl-CoA <=> (S)-3-Hydroxyhexadecanoyl-CoA. (S)-3-Hydroxyhexadecanoyl-CoA <=> trans-Hexadec-2-enoyl-CoA + H2O (R04738, EC 4.2.1.17). Catalysed by enoyl-CoA hydratase: Echs1 (107225458); enoyl-CoA hydratase / long-chain 3-hydroxyacyl-CoA dehydrogenase: Mtpalpha (107219381).
Step 3: (S)-3-Hydroxyhexadecanoyl-CoA <=> 3-Oxopalmitoyl-CoA. (S)-3-Hydroxyhexadecanoyl-CoA + NAD+ <=> 3-Oxopalmitoyl-CoA + NADH + H+ (R04737, EC 1.1.1.211, 1.1.1.35). Catalysed by 3-hydroxyacyl-CoA dehydrogenase: 107219440; enoyl-CoA hydratase / long-chain 3-hydroxyacyl-CoA dehydrogenase: Mtpalpha.
Step 4: 3-Oxopalmitoyl-CoA <=> Tetradecanoyl-CoA + Acetyl-CoA. Tetradecanoyl-CoA + Acetyl-CoA <=> CoA + 3-Oxopalmitoyl-CoA (R03991, EC 2.3.1.16). Catalysed by acetyl-CoA acyltransferase 2: yip2 (107221483); acetyl-CoA acyltransferase: Mtpbeta (107225334).
Step 5: Tetradecanoyl-CoA <=> trans-Tetradec-2-enoyl-CoA. Tetradecanoyl-CoA + FAD <=> trans-Tetradec-2-enoyl-CoA + FADH2 (R03990, EC 1.3.3.6, 1.3.8.7, 1.3.8.9). Catalysed by acyl-CoA oxidase: Acox3, ACOX1, 107220743; acyl-CoA dehydrogenase: Mcad; very long chain acyl-CoA dehydrogenase: Acadvl.
Step 6: trans-Tetradec-2-enoyl-CoA <=> (S)-3-Hydroxytetradecanoyl-CoA. (S)-3-Hydroxytetradecanoyl-CoA <=> trans-Tetradec-2-enoyl-CoA + H2O (R04740, EC 4.2.1.17). Catalysed by enoyl-CoA hydratase: Echs1; enoyl-CoA hydratase / long-chain 3-hydroxyacyl-CoA dehydrogenase: Mtpalpha.
Step 7: (S)-3-Hydroxytetradecanoyl-CoA <=> 3-Oxotetradecanoyl-CoA. (S)-3-Hydroxytetradecanoyl-CoA + NAD+ <=> 3-Oxotetradecanoyl-CoA + NADH (R04739, EC 1.1.1.211, 1.1.1.35). Catalysed by 3-hydroxyacyl-CoA dehydrogenase: 107219440; enoyl-CoA hydratase / long-chain 3-hydroxyacyl-CoA dehydrogenase: Mtpalpha.
Step 8: 3-Oxotetradecanoyl-CoA <=> Lauroyl-CoA + Acetyl-CoA. Lauroyl-CoA + Acetyl-CoA <=> CoA + 3-Oxotetradecanoyl-CoA (R03858, EC 2.3.1.16). Catalysed by acetyl-CoA acyltransferase 2: yip2; acetyl-CoA acyltransferase: Mtpbeta.
Step 9: Lauroyl-CoA <=> 2-trans-Dodecenoyl-CoA. Lauroyl-CoA + FAD <=> 2-trans-Dodecenoyl-CoA + FADH2 (R03857, EC 1.3.3.6, 1.3.8.7). Catalysed by acyl-CoA oxidase: Acox3, ACOX1, 107220743; acyl-CoA dehydrogenase: Mcad.
Step 10: 2-trans-Dodecenoyl-CoA <=> (S)-3-Hydroxydodecanoyl-CoA. (S)-3-Hydroxydodecanoyl-CoA <=> 2-trans-Dodecenoyl-CoA + H2O (R04170, EC 4.2.1.17). Catalysed by enoyl-CoA hydratase: Echs1; enoyl-CoA hydratase / long-chain 3-hydroxyacyl-CoA dehydrogenase: Mtpalpha.
Step 11: (S)-3-Hydroxydodecanoyl-CoA <=> 3-Oxododecanoyl-CoA. (S)-3-Hydroxydodecanoyl-CoA + NAD+ <=> 3-Oxododecanoyl-CoA + NADH + H+ (R04741, EC 1.1.1.211, 1.1.1.35). Catalysed by 3-hydroxyacyl-CoA dehydrogenase: 107219440; enoyl-CoA hydratase / long-chain 3-hydroxyacyl-CoA dehydrogenase: Mtpalpha.
Step 12: 3-Oxododecanoyl-CoA <=> Decanoyl-CoA + Acetyl-CoA. Decanoyl-CoA + Acetyl-CoA <=> CoA + 3-Oxododecanoyl-CoA (R04742, EC 2.3.1.16). Catalysed by acetyl-CoA acyltransferase 2: yip2; acetyl-CoA acyltransferase: Mtpbeta.
Step 13: Decanoyl-CoA <=> trans-Dec-2-enoyl-CoA. Decanoyl-CoA + FAD <=> trans-Dec-2-enoyl-CoA + FADH2 (R04754, EC 1.3.3.6, 1.3.8.7). Catalysed by acyl-CoA oxidase: Acox3, ACOX1, 107220743; acyl-CoA dehydrogenase: Mcad.
Step 14: trans-Dec-2-enoyl-CoA <=> (S)-Hydroxydecanoyl-CoA. (S)-Hydroxydecanoyl-CoA <=> trans-Dec-2-enoyl-CoA + H2O (R04744, EC 4.2.1.17). Catalysed by enoyl-CoA hydratase: Echs1; enoyl-CoA hydratase / long-chain 3-hydroxyacyl-CoA dehydrogenase: Mtpalpha.
Step 15: (S)-Hydroxydecanoyl-CoA <=> 3-Oxodecanoyl-CoA. (S)-Hydroxydecanoyl-CoA + NAD+ <=> 3-Oxodecanoyl-CoA + NADH + H+ (R04743, EC 1.1.1.211, 1.1.1.35). Catalysed by 3-hydroxyacyl-CoA dehydrogenase: 107219440; enoyl-CoA hydratase / long-chain 3-hydroxyacyl-CoA dehydrogenase: Mtpalpha.
Step 16: 3-Oxodecanoyl-CoA <=> Octanoyl-CoA + Acetyl-CoA. Octanoyl-CoA + Acetyl-CoA <=> CoA + 3-Oxodecanoyl-CoA (R03778, EC 2.3.1.16). Catalysed by acetyl-CoA acyltransferase 2: yip2; acetyl-CoA acyltransferase: Mtpbeta.
Step 17: Octanoyl-CoA <=> trans-Oct-2-enoyl-CoA. Octanoyl-CoA + FAD <=> trans-Oct-2-enoyl-CoA + FADH2 (R03777, EC 1.3.3.6, 1.3.8.7). Catalysed by acyl-CoA oxidase: Acox3, ACOX1, 107220743; acyl-CoA dehydrogenase: Mcad.
Step 18: trans-Oct-2-enoyl-CoA <=> (S)-3-Hydroxyoctanoyl-CoA. (S)-3-Hydroxyoctanoyl-CoA <=> trans-Oct-2-enoyl-CoA + H2O (R04746, EC 4.2.1.17). Catalysed by enoyl-CoA hydratase: Echs1; enoyl-CoA hydratase / long-chain 3-hydroxyacyl-CoA dehydrogenase: Mtpalpha.
Step 19: (S)-3-Hydroxyoctanoyl-CoA <=> 3-Oxooctanoyl-CoA. (S)-3-Hydroxyoctanoyl-CoA + NAD+ <=> 3-Oxooctanoyl-CoA + NADH + H+ (R04745, EC 1.1.1.211, 1.1.1.35). Catalysed by 3-hydroxyacyl-CoA dehydrogenase: 107219440; enoyl-CoA hydratase / long-chain 3-hydroxyacyl-CoA dehydrogenase: Mtpalpha.
Step 20: 3-Oxooctanoyl-CoA <=> Hexanoyl-CoA + Acetyl-CoA. Hexanoyl-CoA + Acetyl-CoA <=> CoA + 3-Oxooctanoyl-CoA (R04747, EC 2.3.1.16). Catalysed by acetyl-CoA acyltransferase 2: yip2; acetyl-CoA acyltransferase: Mtpbeta.
Step 21: Hexanoyl-CoA <=> trans-Hex-2-enoyl-CoA. Hexanoyl-CoA + FAD <=> trans-Hex-2-enoyl-CoA + FADH2 (R04751, EC 1.3.3.6, 1.3.8.1, 1.3.8.5, 1.3.8.7). Catalysed by acyl-CoA oxidase: Acox3, ACOX1, 107220743; butyryl-CoA dehydrogenase: Arc42 (107227154); acyl-CoA dehydrogenase: Mcad; short-chain 2-methylacyl-CoA dehydrogenase: 107227763.
Step 22: trans-Hex-2-enoyl-CoA <=> (S)-Hydroxyhexanoyl-CoA. (S)-Hydroxyhexanoyl-CoA <=> trans-Hex-2-enoyl-CoA + H2O (R04749, EC 4.2.1.17). Catalysed by enoyl-CoA hydratase: Echs1; enoyl-CoA hydratase / long-chain 3-hydroxyacyl-CoA dehydrogenase: Mtpalpha.
Step 23: (S)-Hydroxyhexanoyl-CoA <=> 3-Oxohexanoyl-CoA. (S)-Hydroxyhexanoyl-CoA + NAD+ <=> 3-Oxohexanoyl-CoA + NADH + H+ (R04748, EC 1.1.1.211, 1.1.1.35). Catalysed by 3-hydroxyacyl-CoA dehydrogenase: 107219440; enoyl-CoA hydratase / long-chain 3-hydroxyacyl-CoA dehydrogenase: Mtpalpha.
Step 24: 3-Oxohexanoyl-CoA <=> Butanoyl-CoA + Acetyl-CoA. Acetyl-CoA + Butanoyl-CoA <=> CoA + 3-Oxohexanoyl-CoA (R01177, EC 2.3.1.16, 2.3.1.9). Catalysed by acetyl-CoA C-acetyltransferase: Acat2 (107218204), Acat1 (107222370); acetyl-CoA acyltransferase 2: yip2; acetyl-CoA acyltransferase: Mtpbeta.
Step 25: Butanoyl-CoA <=> Crotonoyl-CoA. Butanoyl-CoA + FAD <=> FADH2 + Crotonoyl-CoA (R01175, EC 1.3.3.6, 1.3.8.1, 1.3.8.7). Catalysed by acyl-CoA oxidase: Acox3, ACOX1, 107220743; butyryl-CoA dehydrogenase: Arc42; acyl-CoA dehydrogenase: Mcad; short-chain 2-methylacyl-CoA dehydrogenase: 107227763.
Step 26: Crotonoyl-CoA <=> (S)-3-Hydroxybutanoyl-CoA. (S)-3-Hydroxybutanoyl-CoA <=> Crotonoyl-CoA + H2O (R03026, EC 4.2.1.17). Catalysed by enoyl-CoA hydratase: Echs1; enoyl-CoA hydratase / long-chain 3-hydroxyacyl-CoA dehydrogenase: Mtpalpha.
Step 27: (S)-3-Hydroxybutanoyl-CoA <=> Acetoacetyl-CoA. (S)-3-Hydroxybutanoyl-CoA + NAD+ <=> Acetoacetyl-CoA + NADH + H+ (R01975, EC 1.1.1.35). Catalysed by 3-hydroxyacyl-CoA dehydrogenase: 107219440.
Step 28: Acetoacetyl-CoA <=> Acetyl-CoA. 2 Acetyl-CoA <=> CoA + Acetoacetyl-CoA (R00238, EC 2.3.1.16, 2.3.1.9). Catalysed by acetyl-CoA C-acetyltransferase: Acat2, Acat1; acetyl-CoA acyltransferase 2: yip2; acetyl-CoA acyltransferase: Mtpbeta.

Fatty acid elongation in mitochondria (module M00085, complete in this genome)
Step 1: Acyl-CoA + Acetyl-CoA => 3-Oxoacyl-CoA. Acyl-CoA + Acetyl-CoA <=> CoA + 3-Oxoacyl-CoA (R00391, EC 2.3.1.16). Catalysed by acetyl-CoA acyltransferase 2: yip2; acetyl-CoA acyltransferase: Mtpbeta.
Step 2: 3-Oxoacyl-CoA => (3S)-3-Hydroxyacyl-CoA. (3S)-3-Hydroxyacyl-CoA + NAD+ <=> 3-Oxoacyl-CoA + NADH + H+ (R01778, EC 1.1.1.211, 1.1.1.35). Catalysed by 3-hydroxyacyl-CoA dehydrogenase: 107219440; enoyl-CoA hydratase / long-chain 3-hydroxyacyl-CoA dehydrogenase: Mtpalpha.
Step 3: (3S)-3-Hydroxyacyl-CoA => trans-2,3-Dehydroacyl-CoA. (3S)-3-Hydroxyacyl-CoA <=> trans-2,3-Dehydroacyl-CoA + H2O (R02685, EC 4.2.1.17). Catalysed by enoyl-CoA hydratase: Echs1; enoyl-CoA hydratase / long-chain 3-hydroxyacyl-CoA dehydrogenase: Mtpalpha.
Step 4: trans-2,3-Dehydroacyl-CoA => Acyl-CoA. Acyl-CoA + NADP+ <=> trans-2,3-Dehydroacyl-CoA + NADPH + H+ (R07162, EC 1.3.1.38). Catalysed by mitochondrial enoyl-[acyl-carrier protein] reductase / trans-2-enoyl-CoA reductase: 107222002.
Step 5: From the substrate of step 1: Butanoyl-CoA + Acetyl-CoA <=> 3-Oxohexanoyl-CoA. Reaction R01177 (Acat2, Acat1, yip2, Mtpbeta), as in step 24 of module M00087.
Step 6: 3-Oxohexanoyl-CoA <=> (S)-Hydroxyhexanoyl-CoA. Reaction R04748 (107219440, Mtpalpha), as in step 23 of module M00087.
Step 7: (S)-Hydroxyhexanoyl-CoA <=> trans-Hex-2-enoyl-CoA. Reaction R04749 (Echs1, Mtpalpha), as in step 22 of module M00087.
Step 8: trans-Hex-2-enoyl-CoA <=> Hexanoyl-CoA. trans-Hex-2-enoyl-CoA + NADPH + H+ <=> Hexanoyl-CoA + NADP+ (R06985, EC 1.3.1.38). Catalysed by mitochondrial enoyl-[acyl-carrier protein] reductase / trans-2-enoyl-CoA reductase: 107222002.
Step 9: Hexanoyl-CoA + Acetyl-CoA <=> 3-Oxooctanoyl-CoA. Reaction R04747 (yip2, Mtpbeta), as in step 20 of module M00087.
Step 10: 3-Oxooctanoyl-CoA <=> (S)-3-Hydroxyoctanoyl-CoA. Reaction R04745 (107219440, Mtpalpha), as in step 19 of module M00087.
Step 11: (S)-3-Hydroxyoctanoyl-CoA <=> trans-Oct-2-enoyl-CoA. Reaction R04746 (Echs1, Mtpalpha), as in step 18 of module M00087.
Step 12: trans-Oct-2-enoyl-CoA <=> Octanoyl-CoA. Octanoyl-CoA + NADP+ <=> trans-Oct-2-enoyl-CoA + NADPH + H+ (R03776, EC 1.3.1.38). Catalysed by mitochondrial enoyl-[acyl-carrier protein] reductase / trans-2-enoyl-CoA reductase: 107222002.
Step 13: Octanoyl-CoA + Acetyl-CoA <=> 3-Oxodecanoyl-CoA. Reaction R03778 (yip2, Mtpbeta), as in step 16 of module M00087.
Step 14: 3-Oxodecanoyl-CoA <=> (S)-Hydroxydecanoyl-CoA. Reaction R04743 (107219440, Mtpalpha), as in step 15 of module M00087.
Step 15: (S)-Hydroxydecanoyl-CoA <=> trans-Dec-2-enoyl-CoA. Reaction R04744 (Echs1, Mtpalpha), as in step 14 of module M00087.
Step 16: trans-Dec-2-enoyl-CoA <=> Decanoyl-CoA. Decanoyl-CoA + NADP+ <=> trans-Dec-2-enoyl-CoA + NADPH + H+ (R04753, EC 1.3.1.38). Catalysed by mitochondrial enoyl-[acyl-carrier protein] reductase / trans-2-enoyl-CoA reductase: 107222002.
Step 17: Decanoyl-CoA + Acetyl-CoA <=> 3-Oxododecanoyl-CoA. Reaction R04742 (yip2, Mtpbeta), as in step 12 of module M00087.
Step 18: 3-Oxododecanoyl-CoA <=> (S)-3-Hydroxydodecanoyl-CoA. Reaction R04741 (107219440, Mtpalpha), as in step 11 of module M00087.
Step 19: (S)-3-Hydroxydodecanoyl-CoA <=> 2-trans-Dodecenoyl-CoA. Reaction R04170 (Echs1, Mtpalpha), as in step 10 of module M00087.
Step 20: 2-trans-Dodecenoyl-CoA <=> Lauroyl-CoA. Lauroyl-CoA + NADP+ <=> 2-trans-Dodecenoyl-CoA + NADPH + H+ (R03856, EC 1.3.1.38). Catalysed by mitochondrial enoyl-[acyl-carrier protein] reductase / trans-2-enoyl-CoA reductase: 107222002.
Step 21: Lauroyl-CoA + Acetyl-CoA <=> 3-Oxotetradecanoyl-CoA. Reaction R03858 (yip2, Mtpbeta), as in step 8 of module M00087.
Step 22: 3-Oxotetradecanoyl-CoA <=> (S)-3-Hydroxytetradecanoyl-CoA. Reaction R04739 (107219440, Mtpalpha), as in step 7 of module M00087.
Step 23: (S)-3-Hydroxytetradecanoyl-CoA <=> trans-Tetradec-2-enoyl-CoA. Reaction R04740 (Echs1, Mtpalpha), as in step 6 of module M00087.
Step 24: trans-Tetradec-2-enoyl-CoA <=> Tetradecanoyl-CoA. Tetradecanoyl-CoA + NADP+ <=> trans-Tetradec-2-enoyl-CoA + NADPH + H+ (R03989, EC 1.3.1.38). Catalysed by mitochondrial enoyl-[acyl-carrier protein] reductase / trans-2-enoyl-CoA reductase: 107222002.
Step 25: Tetradecanoyl-CoA + Acetyl-CoA <=> 3-Oxopalmitoyl-CoA. Reaction R03991 (yip2, Mtpbeta), as in step 4 of module M00087.
Step 26: 3-Oxopalmitoyl-CoA <=> (S)-3-Hydroxyhexadecanoyl-CoA. Reaction R04737 (107219440, Mtpalpha), as in step 3 of module M00087.
Step 27: (S)-3-Hydroxyhexadecanoyl-CoA <=> trans-Hexadec-2-enoyl-CoA. Reaction R04738 (Echs1, Mtpalpha), as in step 2 of module M00087.
Step 28: trans-Hexadec-2-enoyl-CoA <=> Palmitoyl-CoA. Palmitoyl-CoA + NADP+ <=> trans-Hexadec-2-enoyl-CoA + NADPH + H+ (R01278, EC 1.3.1.38). Catalysed by mitochondrial enoyl-[acyl-carrier protein] reductase / trans-2-enoyl-CoA reductase: 107222002.

Citrate cycle (TCA cycle, Krebs cycle) (module M00009, complete in this genome)
Step 1: Acetyl-CoA + Oxaloacetate <=> Citrate. Citrate + CoA <=> Acetyl-CoA + H2O + Oxaloacetate (R00351, EC 2.3.3.1). Catalysed by citrate synthase: kdn (107224333).
Step 2: Citrate <=> Isocitrate. Citrate <=> cis-Aconitate + H2O (R01325, EC 4.2.1.3). Catalysed by aconitate hydratase: 107217183, 107218893. Then: Isocitrate <=> cis-Aconitate + H2O (R01900, EC 4.2.1.3). Catalysed by aconitate hydratase: 107217183, 107218893. Alternatively: Citrate <=> Isocitrate (R01324, EC 4.2.1.3). Catalysed by aconitate hydratase: 107217183, 107218893.
Step 3: Isocitrate <=> 2-Oxoglutarate. Isocitrate + NADP+ <=> Oxalosuccinate + NADPH + H+ (R01899, EC 1.1.1.42). Catalysed by isocitrate dehydrogenase: Idh (107224123). Then: Oxalosuccinate <=> 2-Oxoglutarate + CO2 (R00268, EC 1.1.1.42). Catalysed by isocitrate dehydrogenase: Idh. Alternatively: Isocitrate + NADP+ <=> 2-Oxoglutarate + CO2 + NADPH + H+ (R00267, EC 1.1.1.42). Catalysed by isocitrate dehydrogenase: Idh. Alternatively: Isocitrate + NAD+ <=> 2-Oxoglutarate + CO2 + NADH + H+ (R00709, EC 1.1.1.41). Catalysed by isocitrate dehydrogenase (NAD+): Idh3g (107221708), Idh3a (107222990), Idh3b (107225783).
Step 4: 2-Oxoglutarate + Enzyme N6-(lipoyl)lysine => [Dihydrolipoyllysine-residue succinyltransferase] S-succinyldihydrolipoyllysine. 2-Oxoglutarate + Thiamin diphosphate <=> 3-Carboxy-1-hydroxypropyl-ThPP + CO2 (R00621, EC 1.2.4.2). Catalysed by 2-oxoglutarate dehydrogenase E1 component: Nc73EF (107223672). Then: 3-Carboxy-1-hydroxypropyl-ThPP + Enzyme N6-(lipoyl)lysine <=> [Dihydrolipoyllysine-residue succinyltransferase] S-succinyldihydrolipoyllysine + Thiamin diphosphate (R03316, EC 1.2.4.2). Catalysed by 2-oxoglutarate dehydrogenase E1 component: Nc73EF. Alternatively: 2-Oxoglutarate + Enzyme N6-(lipoyl)lysine <=> [Dihydrolipoyllysine-residue succinyltransferase] S-succinyldihydrolipoyllysine + CO2 (R01700, EC 1.2.4.2). Catalysed by 2-oxoglutarate dehydrogenase E1 component: Nc73EF.
Step 5: [Dihydrolipoyllysine-residue succinyltransferase] S-succinyldihydrolipoyllysine => Succinyl-CoA + Enzyme N6-(dihydrolipoyl)lysine. Succinyl-CoA + Enzyme N6-(dihydrolipoyl)lysine <=> CoA + [Dihydrolipoyllysine-residue succinyltransferase] S-succinyldihydrolipoyllysine (R02570, EC 2.3.1.61). Catalysed by 2-oxoglutarate dehydrogenase E2 component (dihydrolipoamide succinyltransferase): 107219214.
Step 6: Enzyme N6-(dihydrolipoyl)lysine <=> Enzyme N6-(lipoyl)lysine. Enzyme N6-(dihydrolipoyl)lysine + NAD+ <=> Enzyme N6-(lipoyl)lysine + NADH + H+ (R07618, EC 1.8.1.4). Catalysed by dihydrolipoyl dehydrogenase: 107225672.
Step 7: Succinyl-CoA <=> Succinate. GTP + Succinate + CoA <=> GDP + Orthophosphate + Succinyl-CoA (R00432, EC 6.2.1.4). Catalysed by succinyl-CoA synthetase alpha subunit: Scsalpha1 (107218442); succinyl-CoA synthetase beta subunit: ScsbetaG (107217316), 107220401, 107226229. Alternatively: ITP + Succinate + CoA <=> IDP + Orthophosphate + Succinyl-CoA (R00727, EC 6.2.1.4). Catalysed by succinyl-CoA synthetase alpha subunit: Scsalpha1; succinyl-CoA synthetase beta subunit: ScsbetaG, 107220401, 107226229.
Step 8: Succinate <=> Fumarate. Quinone + Succinate <=> Hydroquinone + Fumarate (R02164, EC 1.3.5.1). Catalysed by succinate dehydrogenase (ubiquinone) flavoprotein subunit: 107228139, SdhA (107228141); succinate dehydrogenase (ubiquinone) iron-sulfur subunit: 107220894, SdhB (107221647); succinate dehydrogenase (ubiquinone) cytochrome b560 subunit: 107225757; succinate dehydrogenase (ubiquinone) membrane anchor subunit: SdhD (107224943).
Step 9: Fumarate <=> (S)-Malate. (S)-Malate <=> Fumarate + H2O (R01082, EC 4.2.1.2). Catalysed by fumarate hydratase, class II: 107220057.
Step 10: (S)-Malate <=> Oxaloacetate. (S)-Malate + NAD+ <=> Oxaloacetate + NADH + H+ (R00342, EC 1.1.1.37). Catalysed by malate dehydrogenase: Mdh1 (107224586); malate dehydrogenase: Mdh2 (107219010), 107225206, 107227446.

Pentose phosphate pathway (Pentose phosphate cycle) (module M00004, complete in this genome)
Step 1: beta-D-Glucose 6-phosphate <=> D-Glucono-1,5-lactone 6-phosphate. beta-D-Glucose 6-phosphate + NADP+ <=> D-Glucono-1,5-lactone 6-phosphate + NADPH + H+ (R02736, EC 1.1.1.363, 1.1.1.49). Catalysed by glucose-6-phosphate 1-dehydrogenase: Zw (107217609). Alternatively: beta-D-Glucose 6-phosphate + NAD+ <=> D-Glucono-1,5-lactone 6-phosphate + NADH + H+ (R10907, EC 1.1.1.363). Catalysed by glucose-6-phosphate 1-dehydrogenase: Zw.
Step 2: D-Glucono-1,5-lactone 6-phosphate <=> 6-Phospho-D-gluconate. D-Glucono-1,5-lactone 6-phosphate + H2O <=> 6-Phospho-D-gluconate (R02035, EC 3.1.1.31). Catalysed by 6-phosphogluconolactonase: Pgls (107222726).
Step 3: 6-Phospho-D-gluconate <=> D-Ribulose 5-phosphate. 6-Phospho-D-gluconate + NADP+ <=> D-Ribulose 5-phosphate + CO2 + NADPH + H+ (R01528, EC 1.1.1.44). Catalysed by 6-phosphogluconate dehydrogenase: Pgd (107224327). Alternatively: 6-Phospho-D-gluconate + NAD+ <=> D-Ribulose 5-phosphate + CO2 + NADH + H+ (R10221, EC 1.1.1.343). Catalysed by 6-phosphogluconate dehydrogenase: Pgd.
Step 4: D-Ribulose 5-phosphate <=> D-Xylulose 5-phosphate (R01529, EC 5.1.3.1). Catalysed by ribulose-phosphate 3-epimerase: Rpe (107226382).
Step 5: From the product of step 3: D-Ribulose 5-phosphate <=> D-Ribose 5-phosphate. D-Ribose 5-phosphate <=> D-Ribulose 5-phosphate (R01056, EC 5.3.1.6). Catalysed by ribose 5-phosphate isomerase A: Rpi (107222878).
Step 6: D-Ribose 5-phosphate + D-Xylulose 5-phosphate <=> Sedoheptulose 7-phosphate + D-Glyceraldehyde 3-phosphate. Sedoheptulose 7-phosphate + D-Glyceraldehyde 3-phosphate <=> D-Ribose 5-phosphate + D-Xylulose 5-phosphate (R01641, EC 2.2.1.1). Catalysed by transketolase: 107222685.
Step 7: Sedoheptulose 7-phosphate + D-Glyceraldehyde 3-phosphate <=> D-Erythrose 4-phosphate + D-Fructose 6-phosphate (R08575, EC 2.2.1.2). Catalysed by transaldolase: Taldo (107224556).
Step 8: D-Erythrose 4-phosphate + D-Xylulose 5-phosphate <=> D-Fructose 6-phosphate + D-Glyceraldehyde 3-phosphate. D-Fructose 6-phosphate + D-Glyceraldehyde 3-phosphate <=> D-Erythrose 4-phosphate + D-Xylulose 5-phosphate (R01067, EC 2.2.1.1). Catalysed by transketolase: 107222685.
Step 9: D-Fructose 6-phosphate <=> alpha-D-Glucose 6-phosphate. alpha-D-Glucose 6-phosphate <=> D-Fructose 6-phosphate (R13199, EC 5.3.1.9). Catalysed by glucose-6-phosphate isomerase: Pgi (107227127).
Step 10: alpha-D-Glucose 6-phosphate <=> beta-D-Glucose 6-phosphate (R02739, EC 5.1.3.15, 5.3.1.9). Catalysed by glucose-6-phosphate 1-epimerase: 107226373; glucose-6-phosphate isomerase: Pgi.

Glycolysis (Embden-Meyerhof pathway), glucose => pyruvate (module M00001, complete in this genome)
Step 1: alpha-D-Glucose <=> alpha-D-Glucose 6-phosphate. ATP + alpha-D-Glucose <=> ADP + alpha-D-Glucose 6-phosphate (R01786, EC 2.7.1.1). Catalysed by hexokinase: 107223766, Hex-A (107225290). Alternatively: alpha-D-Glucose + ADP <=> alpha-D-Glucose 6-phosphate + AMP (R09085, EC 2.7.1.147). Catalysed by ADP-dependent glucokinase: 107217773.
Step 2: alpha-D-Glucose 6-phosphate <=> D-Fructose 6-phosphate. Reaction R13199 (Pgi), as in step 9 of module M00004.
Step 3: D-Fructose 6-phosphate <=> D-Fructose 1,6-bisphosphate. ATP + D-Fructose 6-phosphate <=> ADP + D-Fructose 1,6-bisphosphate (R00756, EC 2.7.1.11). Catalysed by 6-phosphofructokinase 1: Pfk (107219025).
Step 4: D-Fructose 1,6-bisphosphate <=> Glycerone phosphate + D-Glyceraldehyde 3-phosphate (R01068, EC 4.1.2.13). Catalysed by fructose-bisphosphate aldolase, class I: 107219604, 107219619.
Step 5: Glycerone phosphate <=> D-Glyceraldehyde 3-phosphate. D-Glyceraldehyde 3-phosphate <=> Glycerone phosphate (R01015, EC 5.3.1.1). Catalysed by triosephosphate isomerase (TIM): Tpi (107216475).
